One subsystem of Path2Models BMID000000141500, a genome-scale metabolic model of Enterobacter cloacae (strain SCF1): 49 reactions and 107 genes.
The model assigns no subsystems; reactions are grouped by the KEGG pathway of their KEGG reaction, so a group may be only a fragment of its pathway. Arrows are two-way because the pipeline did not curate directions.

reaction | equation | compartment | EC | gene rule | PMID
D-fructose-1,6-bisphosphate D-glyceraldehyde-3-phosphate-lyase (glycerone-phosphate-forming) | D-fructofuranose 1,6-bisphosphate(4-) <-> D-glyceraldehyde 3-phosphate + glycerone phosphate | intracellular | 4.1.2.13 | Entcl_0829 or Entcl_1601 or Entcl_4084 or MetaCyc_GH9V_842_MONOMER | -
D-glyceraldehyde-3-phosphate:NAD+ oxidoreductase (phosphorylating) | H(+) + NADH(2-) + 3-phosphonato-D-glyceroyl phosphate(4-) <-> D-glyceraldehyde 3-phosphate + NAD(+) + phosphate | intracellular | 1.2.1.12, 1.2.1.13, 1.2.1.59 | Entcl_2022 or Entcl_2214 or Entcl_2615 or MetaCyc_GH9V_2066_MONOMER or MetaCyc_GH9V_2263_MONOMER or MetaCyc_GH9V_2664_MONOMER | -
D-glyceraldehyde-3-phosphate aldose-ketose-isomerase | glycerone phosphate <-> D-glyceraldehyde 3-phosphate | intracellular | 5.3.1.1 | Entcl_0092 or MetaCyc_GH9V_93_MONOMER | -
D-glyceraldehyde-3-phosphate:NADP+ oxidoreductase (phosphorylating) | H(+) + 3-phosphonato-D-glyceroyl phosphate(4-) + NADPH <-> NADP(+) + D-glyceraldehyde 3-phosphate + phosphate | intracellular | 1.2.1.13, 1.2.1.59 | Entcl_2022 or Entcl_2214 or Entcl_2615 | -
D-glyceraldehyde-3-phosphate:ferredoxin oxidoreductase | 2 H(+) + 3-phospho-D-glycerate + 2 reduced ferredoxin <-> 2 oxidized ferredoxin + H2O + D-glyceraldehyde 3-phosphate | intracellular | 1.2.7.5, 1.2.7.6 | - | -
pyruvate:ferredoxin 2-oxidoreductase (CoA-acetylating) | H(+) + CO(2) + reduced ferredoxin + acetyl-CoA(4-) <-> CoA + oxidized ferredoxin + pyruvate | intracellular | 1.2.7.-, 1.2.7.1 | Entcl_0584 or Entcl_2880 or Entcl_2993 or Entcl_3612 or Entcl_3613 or Entcl_3614 or Entcl_4289 or Entcl_2436 or MetaCyc_GH9V_2485_MONOMER | -
pyruvate:thiamin diphosphate acetaldehydetransferase (decarboxylating) | H(+) + H(+) + pyruvate + Thiamine diphosphate <-> CO(2) + 2-Hydroxyethyl-ThPP | intracellular | 1.2.4.1, 2.2.1.6, 4.1.1.1 | Entcl_3614 or Entcl_0028 or Entcl_0029 or Entcl_3647 or Entcl_3648 or Entcl_4268 or Entcl_4269 or Entcl_3612 or Entcl_3613 | -
R03270 | H(+) + [Dihydrolipoyllysine-residue acetyltransferase] S-acetyldihydrolipoyllysine + Thiamine diphosphate <-> 2-Hydroxyethyl-ThPP + Enzyme N6-(lipoyl)lysine | intracellular | 1.2.4.1 | Entcl_3614 or Entcl_3612 or Entcl_3613 | -
enzyme N6-(dihydrolipoyl)lysine:NAD+ oxidoreductase | H(+) + NADH(2-) + Enzyme N6-(lipoyl)lysine <-> dihydrolipoylprotein + NAD(+) | intracellular | 1.8.1.4 | Entcl_3612 or Entcl_3100 or Entcl_3101 or Entcl_3613 or Entcl_3614 | -
acetyl-CoA:enzyme N6-(dihydrolipoyl)lysine S-acetyltransferase | dihydrolipoylprotein + acetyl-CoA(4-) <-> CoA + [Dihydrolipoyllysine-residue acetyltransferase] S-acetyldihydrolipoyllysine | intracellular | 2.3.1.12 | Entcl_3613 or Entcl_3612 or Entcl_3614 | -
Acetaldehyde:NAD+ oxidoreductase | H2O + acetaldehyde + NAD(+) <-> 2 H(+) + NADH(2-) + acetate | intracellular | 1.17.1.4, 1.2.1.18, 1.2.1.19, 1.2.1.21, 1.2.1.22, 1.2.1.24, 1.2.1.28, 1.2.1.3, 1.2.1.31, 1.2.1.32, 1.2.1.36, 1.2.1.39, 1.2.1.41, 1.2.1.46, 1.2.1.47, 1.2.1.48, 1.2.1.5, 1.2.1.69, 1.2.1.8, 1.5.1.12 | Entcl_0755 or Entcl_2778 or MetaCyc_GH9V_767_MONOMER or MetaCyc_GH9V_1340_MONOMER or MetaCyc_GH9V_1744_MONOMER or MetaCyc_GH9V_1785_MONOMER or MetaCyc_GH9V_2282_MONOMER or MetaCyc_GH9V_2340_MONOMER or MetaCyc_GH9V_2475_MONOMER or MetaCyc_GH9V_2829_MONOMER or MetaCyc_GH9V_3866_MONOMER | -
Acetate:CoA ligase (AMP-forming) | diphosphate(3-) + AMP + acetyl-CoA(4-) <-> CoA + acetate + ATP | intracellular | 6.2.1.1 | Entcl_4090 or MetaCyc_GH9V_4171_MONOMER | -
Acetaldehyde:NADP+ oxidoreductase | H2O + NADP(+) + acetaldehyde <-> 2 H(+) + acetate + NADPH | intracellular | 1.2.1.3, 1.2.1.4, 1.2.1.5 | Entcl_0755 or Entcl_2778 | -
Acetate:CoA ligase (ADP-forming) | CoA + acetate + ATP <-> acetyl-CoA(4-) + ADP + phosphate | intracellular | 6.2.1.13 | Entcl_4090 or MetaCyc_GH9V_1190_MONOMER | -
ethanol:NAD+ oxidoreductase | H(+) + NADH(2-) + acetaldehyde <-> ethanol + NAD(+) | intracellular | 1.1.1.1, 1.1.1.6, 1.1.1.71, 1.1.1.78 | Entcl_2072 or Entcl_2245 or Entcl_1314 or MetaCyc_GH9V_2118_MONOMER | -
Ethanol:NADP+ oxidoreductase | H(+) + NADPH + acetaldehyde <-> ethanol + NADP(+) | intracellular | 1.1.1.1, 1.1.1.184, 1.1.1.191, 1.1.1.2, 1.1.1.21, 1.1.1.215, 1.1.1.263, 1.1.1.265, 1.1.1.283, 1.1.1.71, 1.1.1.72, 1.1.1.79, 1.1.1.91 | Entcl_1314 or Entcl_2072 or Entcl_2245 | -
ethanol:cytochrome c oxidoreductase | 2 H(+) + 2 ferrocytochrome c + acetaldehyde <-> 2 ferricytochrome c + ethanol | intracellular | 1.1.2.8 | Entcl_1314 or Entcl_2072 or Entcl_2245 | -
ethanol:cytochrome c oxidoreductase | 2 H(+) + 2 a reduced cytochrome cL + acetaldehyde <-> ethanol + 2 Cytochrome cL | intracellular | 1.1.2.7 | Entcl_1314 or Entcl_2072 or Entcl_2245 | -
(S)-Lactate:NAD+ oxidoreductase | H(+) + NADH(2-) + pyruvate <-> (S)-lactate + NAD(+) | intracellular | 1.1.1.27 | Entcl_0138 or MetaCyc_GH9V_164_MONOMER or MetaCyc_GH9V_3864_MONOMER | -
ATP:oxaloacetate carboxy-lyase (transphosphorylating;phosphoenolpyruvate-forming) | CO(2) + ADP + phosphoenolpyruvate <-> ATP + oxaloacetate | intracellular | 4.1.1.49 | Entcl_0332 or Entcl_4285 or MetaCyc_GH9V_334_MONOMER | -
GTP:oxaloacetate carboxy-lyase (adding GTP;phosphoenolpyruvate-forming) | H(+) + oxaloacetate + GTP <-> CO(2) + GDP(2-) + phosphoenolpyruvate | intracellular | 4.1.1.32 | Entcl_0332 or Entcl_4285 | -
ITP:oxaloacetate carboxy-lyase (adding ITP; phosphoenolpyruvate-forming) | H(+) + CO(2) + phosphoenolpyruvate + IDP <-> ITP(3-) + oxaloacetate | intracellular | 4.1.1.32, 4.1.1.49 | Entcl_0332 or Entcl_4285 | -
ATP:pyruvate 2-O-phosphotransferase | pyruvate + ATP <-> H(+) + ADP + phosphoenolpyruvate | intracellular | 2.7.1.40 | Entcl_1936 or Entcl_2127 or Entcl_1231 or Entcl_2110 or MetaCyc_GH9V_1980_MONOMER or MetaCyc_GH9V_2173_MONOMER | -
2-phospho-D-glycerate hydro-lyase (phosphoenolpyruvate-forming) | H2O + phosphoenolpyruvate <-> 2-phospho-D-glycerate | intracellular | 4.2.1.11 | Entcl_0935 or MetaCyc_GH9V_953_MONOMER | -
2-Phospho-D-glycerate 2,3-phosphomutase | 3-phospho-D-glycerate <-> 2-phospho-D-glycerate | intracellular | 5.4.2.1, 5.4.2.4 | Entcl_0131 or Entcl_3075 or Entcl_3728 or MetaCyc_GH9V_1820_MONOMER or MetaCyc_GH9V_3802_MONOMER or MetaCyc_GH9V_132_MONOMER | -
ATP:D-fructose-6-phosphate 1-phosphotransferase | H(+) + D-fructofuranose 1,6-bisphosphate(4-) + ADP <-> ATP + beta-D-fructofuranose 6-phosphate(2-) | intracellular | 2.7.1.11 | Entcl_2086 or Entcl_4346 or Entcl_0096 or Entcl_3933 or MetaCyc_GH9V_4451_MONOMER | -
D-Fructose-1,6-bisphosphate 1-phosphohydrolase | H2O + D-fructofuranose 1,6-bisphosphate(4-) <-> beta-D-fructofuranose 6-phosphate(2-) + phosphate | intracellular | 3.1.3.11 | Entcl_0096 or Entcl_3933 or Entcl_2086 or Entcl_4346 or MetaCyc_GH9V_4011_MONOMER or MetaCyc_GH9V_97_MONOMER or MetaCyc_GH9V_837_MONOMER | -
alpha-D-Glucose 6-phosphate ketol-isomerase | beta-D-fructofuranose 6-phosphate(2-) <-> alpha-D-glucose 6-phosphate(2-) | intracellular | 5.3.1.9 | Entcl_3693 or Entcl_3694 or Entcl_4141 or MetaCyc_GH9V_3767_MONOMER or MetaCyc_GH9V_3768_MONOMER or MetaCyc_GH9V_4222_MONOMER | -
Protein-N(pai)-phosphohistidine:sugar N(pai)-phosphotransferase | 2 H(+) + alpha-D-glucose 6-phosphate(2-) + Protein histidine <-> D-glucopyranose + Protein N(pi)-phospho-L-histidine | intracellular | 2.7.1.69 | Entcl_0555 or Entcl_0938 or Entcl_1337 or Entcl_2209 or Entcl_2692 | -
Protein-N(pai)-phosphohistidine:sugar N(pai)-phosphotransferase | 2 H(+) + arbutin 6-phosphate + Protein histidine <-> hydroquinone O-beta-D-glucopyranoside + Protein N(pi)-phospho-L-histidine | intracellular | 2.7.1.69 | Entcl_0992 or Entcl_1337 or Entcl_3261 | -
Protein-N(pai)-phosphohistidine:sugar N(pai)-phosphotransferase | 2 H(+) + salicin-6-phosphate + Protein histidine <-> salicin + Protein N(pi)-phospho-L-histidine | intracellular | 2.7.1.69 | Entcl_0992 or Entcl_1337 | -
alpha-D-Glucose 1-phosphate 1,6-phosphomutase | alpha-D-glucose 6-phosphate(2-) <-> alpha-D-glucose 1-phosphate(2-) | intracellular | 5.4.2.10, 5.4.2.2, 5.4.2.5, 5.4.2.6, 5.4.2.8 | Entcl_3127 or MetaCyc_GH9V_3184_MONOMER | -
alpha-D-glucose-1-phosphate phosphohydrolase | H2O + alpha-D-glucose 1-phosphate(2-) <-> phosphate + alpha-D-glucose | intracellular | 3.1.3.10 | Entcl_2771 | -
D-glucose 1-epimerase | beta-D-glucose <-> alpha-D-glucose | intracellular | 5.1.3.3 | Entcl_3074 or MetaCyc_GH9V_1239_MONOMER or MetaCyc_GH9V_1274_MONOMER or MetaCyc_GH9V_2665_MONOMER or MetaCyc_GH9V_3126_MONOMER | -
ATP:alpha-D-glucose 6-phosphotransferase | H(+) + alpha-D-glucose 6-phosphate(2-) + ADP <-> ATP + alpha-D-glucose | intracellular | 2.7.1.1, 2.7.1.2 | Entcl_1357 | -
alpha-D-Glucose 6-phosphate phosphohydrolase | H2O + alpha-D-glucose 6-phosphate(2-) <-> phosphate + alpha-D-glucose | intracellular | 3.1.3.9 | Entcl_1357 | -
Polyphosphate:D-glucose 6-phosphotransferase | an oligophosphate + alpha-D-glucose <-> an oligophosphate + alpha-D-glucose 6-phosphate(2-) | intracellular | 2.7.1.63 | Entcl_1357 | -
Polyphosphate:D-glucose 6-phosphotransferase | beta-D-glucose + an oligophosphate <-> an oligophosphate + beta-D-glucose 6-phosphate(2-) | intracellular | 2.7.1.63 | Entcl_1357 | -
D-glucose-6-phosphate aldose-ketose-isomerase | beta-D-fructofuranose 6-phosphate(2-) <-> beta-D-glucose 6-phosphate(2-) | intracellular | 5.3.1.9 | Entcl_3693 or Entcl_3694 or Entcl_4141 or MetaCyc_GH9V_3768_MONOMER or MetaCyc_GH9V_4222_MONOMER or MetaCyc_GH9V_3767_MONOMER | -
ATP:beta-D-glucose 6-phosphotransferase | H(+) + beta-D-glucose 6-phosphate(2-) + ADP <-> beta-D-glucose + ATP | intracellular | 2.7.1.1, 2.7.1.2 | Entcl_1357 or MetaCyc_GH9V_1391_MONOMER | -
ADP:D-glucose 6-phosphotransferase | H(+) + AMP + beta-D-glucose 6-phosphate(2-) <-> beta-D-glucose + ADP | intracellular | 2.7.1.147 | Entcl_1357 | -
alpha-D-Glucose 6-phosphate ketol-isomerase | alpha-D-glucose 6-phosphate(2-) <-> beta-D-glucose 6-phosphate(2-) | intracellular | 5.1.3.15, 5.3.1.9 | Entcl_3693 or Entcl_3694 or Entcl_4141 or Entcl_2616 | -
Arbutin 6-phosphate glucohydrolase | H2O + arbutin 6-phosphate <-> hydroquinone + beta-D-glucose 6-phosphate(2-) | intracellular | 3.2.1.86 | Entcl_0851 or Entcl_0991 or Entcl_1274 or Entcl_2544 or Entcl_3004 | -
Salicin 6-phosphate glucohydrolase | H2O + salicin-6-phosphate <-> salicyl alcohol + beta-D-glucose 6-phosphate(2-) | intracellular | 3.2.1.86 | Entcl_0851 or Entcl_0991 or Entcl_1274 or Entcl_2544 or Entcl_3004 | -
ADP:D-glucose 6-phosphotransferase | H(+) + AMP + alpha-D-glucose 6-phosphate(2-) <-> ADP + alpha-D-glucose | intracellular | 2.7.1.147 | Entcl_1357 | -
D-Glucose-1-phosphate:D-glucose-1-phosphate 6-phosphotransferase | alpha-D-glucose 1,6-bisphosphate(4-) + alpha-D-glucose <-> 2 alpha-D-glucose 1-phosphate(2-) | intracellular | 2.7.1.41 | Entcl_2771 | -
ADP:D-fructose-6-phosphate 1-phosphotransferase | H(+) + AMP + D-fructofuranose 1,6-bisphosphate(4-) <-> ADP + beta-D-fructofuranose 6-phosphate(2-) | intracellular | 2.7.1.146 | Entcl_0096 or Entcl_2086 or Entcl_3933 or Entcl_4346 | -
3-phospho-D-glycerate 1,2-phosphomutase | H(+) + 2,3-bisphosphonato-D-glycerate(5-) <-> 3-phosphonato-D-glyceroyl phosphate(4-) | intracellular | 5.4.2.1, 5.4.2.4 | MetaCyc_GH9V_3127_MONOMER | -
ATP:3-phospho-D-glycerate 1-phosphotransferase | 3-phosphonato-D-glyceroyl phosphate(4-) + ADP <-> 3-phospho-D-glycerate + ATP | intracellular | 2.7.2.3 | Entcl_0828 or MetaCyc_GH9V_841_MONOMER | -

Subsystem: Glycolysis / Gluconeogenesis